Lysine biosynthesis in an organism or community that the file does not name
Subsystem of marinum_protein (tomstoten/bionetwork_project), a genome-scale metabolic model of an organism or community that the file does not name. It holds 3 reactions and 3 genes.
The model file names no subsystems; reactions are grouped by the subsystem or pathway that their identifiers have in BiGG, VMH, KEGG or MetaCyc, so a group may be only a fragment of its pathway.
The model names genes by KEGG entries, such as fpei:C4N17_01425. These are probably homologs, not this organism's own genes.

1. N-Succinyl-LL-2,6-diaminoheptanedioate amidohydrolase, EC 3.5.1.18
   N-Succinyl-L-2,6-diaminopimelate + H2O <-> Succinate + LL-2,6-Diaminopimelate  (cytosol)
   Genes: fpei:C4N17_01425

2. 2-Aminoadipic Aminotransferase, EC 2.6.1.39
   L-2-Aminoadipate + 2-Oxoglutarate <-> 2-Oxoadipate + L-Glutamate  (cytosol)
   Genes: cpf:CPF_2212

3. UDP-N-acetylmuramoyl-L-alanyl-D-glutamyl-meso-2,6-diaminopimeloyl-D-alanyl-D-alanine synthetase, EC 6.3.2.10, 6.3.2.15
   Ala-Ala + UDP-N-acetylmuramoyl-L-alanyl-D-gamma-glutamyl-meso-2-6-diaminopimelate + ATP <-> UDP-N-acetylmuramoyl-L-alanyl-D-glutamyl-6-carboxy-L-lysyl-D-alanyl- D-alanine + ADP + Phosphate + H+  (cytosol)
   Genes: slac:SKTS_14590